SRR9206189.asm1 (Gibbons-Lab/2021_microbiome_course_data): Thiamine metabolism
Organism: an organism or community that the file does not name
5 reactions and 3 genes.
The model file names no subsystems; reactions are grouped by the subsystem or pathway that their identifiers have in BiGG, VMH, KEGG or MetaCyc, so a group may be only a fragment of its pathway.

- 5-amino-1-(5-phospho-D-ribosyl)imidazole + 2 H+ => 4-Amino-5-hydroxymethyl-2-methylpyrimidine + Glycolaldehyde + Phosphate in the cytosol. 4 amino 5 hydroxymethyl 2 methylpyrimidine synthetase, encoded by k141_118_160. MetaNetX MNXR95632.
- H2O + Thiamin monophosphate => Phosphate + Thiamin in the cytosol. Thiamin phosphatase (EC 3.1.3.2), no gene assigned. MetaNetX MNXR138861.
- ATP + Thiamin => AMP + H+ + Thiamine diphosphate in the cytosol. Thiamine diphosphokinase (EC 2.7.6.2), encoded by k141_20_12. MetaNetX MNXR138867.
- H2O + Thiamin => 4-Amino-5-hydroxymethyl-2-methylpyrimidine + 4-Methyl-5-(2-hydroxyethyl)-thiazole + H+ in the cytosol. Thiaminase (EC 3.5.99.2), no gene assigned. MetaNetX MNXR138876.
- L-Cysteine + 1-deoxy-D-xylulose + Oxidized ferredoxin + L-Tyrosine => 4-Hydroxy-benzyl alcohol + 4-Methyl-5-(2-hydroxyethyl)-thiazole + CO2 + Reduced ferredoxin + H2O + 2 H+ + Ammonium + Pyruvate in the cytosol. Thiazole synthesis from xylulose, encoded by k141_118_159. MetaNetX MNXR104863.